Bacteroides fragilis 638R (maitevs/proyecto_redes): Transport, Outer Membrane
Organism: Bacteroides fragilis 638R
9 reactions.
The model file names no subsystems; reactions are grouped by the subsystem or pathway that their identifiers have in BiGG, VMH, KEGG or MetaCyc, so a group may be only a fragment of its pathway.

reaction | equation | compartment | EC | gene rule | PMID
Benzoate diffusion extracellular to periplasm | Benzoate [extracellular] ⇌ Benzoate [periplasm] | several | - | - | -
Adenosine diffusion extracellular to periplasm | Adenosine [extracellular] ⇌ Adenosine [periplasm] | several | - | - | -
Chromate diffusion extracellular to periplasm | Chromate [extracellular] ⇌ Chromate [periplasm] | several | - | - | -
Inosine diffusion extracellular to periplasm | Inosine [extracellular] ⇌ Inosine [periplasm] | several | - | - | -
N-acetylneuraminate diffusion extracellular to periplasm | N-acetylneuraminate [extracellular] ⇌ N-acetylneuraminate [periplasm] | several | - | - | -
Deoxycytidine diffusion extracellular to periplasm | Deoxycytidine [extracellular] ⇌ Deoxycytidine [periplasm] | several | - | - | -
Deoxyuridine diffusion extracellular to periplasm | Deoxyuridine [extracellular] ⇌ Deoxyuridine [periplasm] | several | - | - | -
Uridine diffusion extracellular to periplasm | Uridine [extracellular] ⇌ Uridine [periplasm] | several | - | - | -
2-Oxobutanoate diffusion extracellular to periplasm | 2-Oxobutanoate [extracellular] ⇌ 2-Oxobutanoate [periplasm] | several | - | - | -